thioredoxin pathway in Akkermansia muciniphila
Subsystem of YL44 (AGStecher/OMM12-Resource), a genome-scale metabolic model of Akkermansia muciniphila. It holds 3 reactions and 1 gene.

1. NADPH:oxidized-thioredoxin oxidoreductase, EC 1.8.1.9, 1.6.4.5
   H+ + NADPH + trdox → NADP + trdrd  (cytosol)
   Genes: QQR33415_1

2. L-cysteine,glutathione:NADP+ oxidoreductase (disulfide-forming), EC 1.8.1.9, 1.6.4.5
   NADPH + S-Glutathionyl-L-cysteine → GSH + NADP + L-Cysteine  (cytosol)
   Genes: QQR33415_1

3. methaneselenol:NADP+ oxidoreductase, EC 1.8.1.9, 1.6.4.5
   2 H+ + 2 NADPH + Methylselenic acid → 2 H2O + 2 NADP + Methaneselenol  (cytosol)
   Genes: QQR33415_1